A KEGG organism pathway
Organism: Methylobacterium sp. NI91 (Prokaryotes > Bacteria > Alphaproteobacteria > Methylobacterium)
Genes are placed on KEGG's reference pathway by orthology. The organism may not use every step.

Reaction sequence 1:
1. D-Fructose 6-phosphate => D-Glucosamine 6-phosphate. L-Glutamine + D-Fructose 6-phosphate <=> L-Glutamate + D-Glucosamine 6-phosphate (R00768, EC 2.6.1.16). Catalysed by glutamine---fructose-6-phosphate transaminase (isomerizing): glmS (GU700_20500), GU700_21390.
2. D-Glucosamine 6-phosphate <=> alpha-D-Glucosamine 1-phosphate. alpha-D-Glucosamine 1-phosphate <=> D-Glucosamine 6-phosphate (R02060, EC 5.4.2.10). Catalysed by phosphoglucosamine mutase: GU700_24275.
3. alpha-D-Glucosamine 1-phosphate => N-Acetyl-alpha-D-glucosamine 1-phosphate. Acetyl-CoA + alpha-D-Glucosamine 1-phosphate <=> CoA + N-Acetyl-alpha-D-glucosamine 1-phosphate (R05332, EC 2.3.1.157). Catalysed by bifunctional UDP-N-acetylglucosamine pyrophosphorylase / glucosamine-1-phosphate N-acetyltransferase: glmU (GU700_20495).
4. N-Acetyl-alpha-D-glucosamine 1-phosphate => UDP-N-acetyl-alpha-D-glucosamine. UTP + N-Acetyl-alpha-D-glucosamine 1-phosphate <=> Diphosphate + UDP-N-acetyl-alpha-D-glucosamine (R00416, EC 2.7.7.23). Catalysed by bifunctional UDP-N-acetylglucosamine pyrophosphorylase / glucosamine-1-phosphate N-acetyltransferase: glmU.
5. UDP-N-acetyl-alpha-D-glucosamine => UDP-N-acetyl-3-(1-carboxyvinyl)-D-glucosamine. Phosphoenolpyruvate + UDP-N-acetyl-alpha-D-glucosamine <=> UDP-N-acetyl-3-(1-carboxyvinyl)-D-glucosamine + Orthophosphate (R00660, EC 2.5.1.7). Catalysed by UDP-N-acetylglucosamine 1-carboxyvinyltransferase: murA (GU700_08830).
6. UDP-N-acetyl-3-(1-carboxyvinyl)-D-glucosamine => UDP-N-acetylmuramate. UDP-N-acetylmuramate + NAD+ <=> UDP-N-acetyl-3-(1-carboxyvinyl)-D-glucosamine + NADH + H+ (R03191, EC 1.3.1.98). Catalysed by UDP-N-acetylmuramate dehydrogenase: murB (GU700_13450). Alternatively: UDP-N-acetylmuramate + NADP+ <=> UDP-N-acetyl-3-(1-carboxyvinyl)-D-glucosamine + NADPH + H+ (R03192, EC 1.3.1.98). Catalysed by UDP-N-acetylmuramate dehydrogenase: murB.

Reaction sequence 2:
1. alpha-D-Glucose => alpha-D-Glucose 6-phosphate. ATP + alpha-D-Glucose <=> ADP + alpha-D-Glucose 6-phosphate (R01786, EC 2.7.1.2). Catalysed by glucokinase: GU700_22020.
2. alpha-D-Glucose 6-phosphate <=> D-Glucose 1-phosphate. D-Glucose 1-phosphate <=> alpha-D-Glucose 6-phosphate (R00959, EC 5.4.2.2). Catalysed by phosphoglucomutase: GU700_13215; phosphomannomutase / phosphoglucomutase: GU700_20340.
3. D-Glucose 1-phosphate <=> UDP-glucose. UTP + D-Glucose 1-phosphate <=> Diphosphate + UDP-glucose (R00289, EC 2.7.7.9). Catalysed by UTP--glucose-1-phosphate uridylyltransferase: galU (GU700_15110).

Reaction sequence 3:
1. D-Fructose 6-phosphate <=> D-Mannose 6-phosphate. D-Mannose 6-phosphate <=> D-Fructose 6-phosphate (R00772, EC 5.3.1.8). Catalysed by mannose-1-phosphate guanylyltransferase / mannose-6-phosphate isomerase: GU700_20390, GU700_24045.
2. D-Mannose 6-phosphate <=> D-Mannose 1-phosphate (R01818, EC 5.4.2.8). Catalysed by phosphomannomutase / phosphoglucomutase: GU700_20340.
3. D-Mannose 1-phosphate <=> GDP-mannose. GTP + D-Mannose 1-phosphate <=> Diphosphate + GDP-mannose (R00885, EC 2.7.7.13). Catalysed by mannose-1-phosphate guanylyltransferase / mannose-6-phosphate isomerase: GU700_20390, GU700_24045.

Reaction sequence 4:
1. UDP-glucose => UDP-glucuronate. UDP-glucose + H2O + 2 NAD+ <=> UDP-glucuronate + 2 NADH + 2 H+ (R00286, EC 1.1.1.22). Catalysed by UDPglucose 6-dehydrogenase: GU700_08620, GU700_13875.
2. UDP-glucuronate <=> UDP-D-galacturonate (R01385, EC 5.1.3.6). Catalysed by UDP-glucuronate 4-epimerase: GU700_13870.

Reaction sequence 5 (genes listed for only part of it):
1. 1,6-Anhydro-N-acetyl-beta-muramate => N-Acetylmuramic acid 6-phosphate. ATP + 1,6-Anhydro-N-acetyl-beta-muramate + H2O <=> ADP + N-Acetylmuramic acid 6-phosphate (R12755, EC 2.7.1.170). Catalysed by anhydro-N-acetylmuramic acid kinase: GU700_13675.
2. N-Acetylmuramic acid 6-phosphate => N-Acetylmuramate. Reaction R11785. No gene is listed for this step.
3. N-Acetylmuramate => N-Acetylmuramic acid alpha-1-phosphate. N-Acetylmuramate + ATP <=> N-Acetylmuramic acid alpha-1-phosphate + ADP (R11024, EC 2.7.1.221). Catalysed by N-acetylmuramate 1-kinase: tsaE (GU700_22190).
4. N-Acetylmuramic acid alpha-1-phosphate => UDP-N-acetylmuramate. N-Acetylmuramic acid alpha-1-phosphate + UTP <=> UDP-N-acetylmuramate + Diphosphate (R11025, EC 2.7.7.99). Catalysed by N-acetyl-alpha-D-muramate 1-phosphate uridylyltransferase: GU700_22185.

Further reactions:
- UDP-glucuronate => UDP-D-xylose. UDP-glucuronate <=> UDP-D-xylose + CO2 (R01384, EC 4.1.1.35). Catalysed by UDP-glucuronate decarboxylase: GU700_05445, GU700_20380.
- UDP-glucose <=> UDP-alpha-D-galactose (R00291, EC 5.1.3.2). Catalysed by UDP-glucose 4-epimerase: galE (GU700_15105).
- N-Acetyl-D-glucosamine 6-phosphate => D-Glucosamine 6-phosphate. N-Acetyl-D-glucosamine 6-phosphate + H2O <=> D-Glucosamine 6-phosphate + Acetate (R02059, EC 3.5.1.25). Catalysed by N-acetylglucosamine-6-phosphate deacetylase: nagA (GU700_21385).
- N-Acetyl-D-glucosamine => N-Acetyl-alpha-D-glucosamine 1-phosphate. N-Acetyl-D-glucosamine + ATP <=> N-Acetyl-alpha-D-glucosamine 1-phosphate + ADP (R08968, EC 2.7.1.162, 2.7.1.-). Catalysed by N-acetylmuramate 1-kinase: tsaE.
- Chitobiose => N-Acetyl-D-glucosamine. Chitobiose + H2O <=> 2 N-Acetyl-D-glucosamine (R00022, EC 3.2.1.52). Catalysed by beta-N-acetylhexosaminidase: nagZ (GU700_15705).
- N-Acetylmuramic acid 6-phosphate <=> N-Acetyl-D-glucosamine 6-phosphate. (R)-Lactate + N-Acetyl-D-glucosamine 6-phosphate <=> N-Acetylmuramic acid 6-phosphate + H2O (R08555, EC 4.2.1.126). Catalysed by N-acetylmuramic acid 6-phosphate etherase: GU700_21395.
- alpha-D-Glucose 6-phosphate <=> beta-D-Fructose 6-phosphate (R02740, EC 5.3.1.9). Catalysed by transaldolase / glucose-6-phosphate isomerase: GU700_22555.
- alpha-D-Glucose 6-phosphate <=> D-Fructose 6-phosphate (R13199, EC 5.3.1.9). Catalysed by transaldolase / glucose-6-phosphate isomerase: GU700_22555.
- D-Glucose 1-phosphate <=> CDP-glucose. CTP + D-Glucose 1-phosphate <=> Diphosphate + CDP-glucose (R00956, EC 2.7.7.33). Catalysed by glucose-1-phosphate cytidylyltransferase: rfbF (GU700_03540).
- D-Glucose 1-phosphate => dTDP-glucose. dTTP + D-Glucose 1-phosphate <=> Diphosphate + dTDP-glucose (R02328, EC 2.7.7.24). Catalysed by glucose-1-phosphate thymidylyltransferase: rfbA (GU700_10885), rfbA (GU700_17785).
- D-Mannose => D-Mannose 6-phosphate. Protein N(pi)-phospho-L-histidine + D-Mannose <=> Protein histidine + D-Mannose 6-phosphate (R02630, EC 2.7.1.191). Catalysed by mannose PTS system EIIA component: GU700_05180.
- GDP-mannose <=> GDP-L-galactose (R00889, EC 5.1.3.18). Catalysed by GDP-D-mannose 3', 5'-epimerase: GU700_20370.
- GDP-mannose <=> GDP-L-gulose (R07672, EC 5.1.3.18). Catalysed by GDP-D-mannose 3', 5'-epimerase: GU700_20370.
- D-Fructose => D-Fructose 6-phosphate. ATP + D-Fructose <=> ADP + D-Fructose 6-phosphate (R00760, EC 2.7.1.4). Catalysed by fructokinase: GU700_10515.

This pathway is Amino sugar and nucleotide sugar metabolism - Methylobacterium sp. NI91.
KEGG pathway meni00520
Class: Metabolism > Glycan biosynthesis and metabolism

Modules complete in this genome:
- UDP-Glc biosynthesis, Glc => UDP-Glc (M00549)
- UDP-GlcNAc biosynthesis, prokaryotes, Fru-6P => UDP-GlcNAc (M00909)
- UDP-MurNAc biosynthesis, Fru-6P => UDP-MurNAc (M00995)
- UDP-GlcA/GalA biosynthesis, UDP-Glc => UDP-GlcA => UDP-GalA (M00999)
- GDP-Man biosynthesis, Fru-6P => GDP-Man (M01000)
